# Cardiolipin Biosynthesis CL(a-13:0/i-18:0/i-14:0/i-21:0)[rac] (SMP0460581)

Organism: Homo sapiens
Category: Metabolite Pathway / Metabolic

## Description
Cardiolipin (CL) is an important component of the inner mitochondrial membrane where it constitutes about 20% of the total lipid composition. It is essential for the optimal function of numerous enzymes that are involved in mitochondrial energy metabolism (Wikipedia). Cardiolipin biosynthesis occurs mainly in the mitochondria, but there also exists an alternative synthesis route for CDP-diacylglycerol that takes place in the endoplasmic reticulum. This second route may supplement this pathway. All membrane-localized enzymes are coloured dark green in the image. First, dihydroxyacetone phosphate (or glycerone phosphate) from glycolysis is used by the cytosolic enzyme glycerol-3-phosphate dehydrogenase [NAD(+)] to synthesize sn-glycerol 3-phosphate. Second, the mitochondrial outer membrane enzyme glycerol-3-phosphate acyltransferase esterifies an acyl-group to the sn-1 position of sn-glycerol 3-phosphate to form 1-acyl-sn-glycerol 3-phosphate (lysophosphatidic acid or LPA). Third, the enzyme 1-acyl-sn-glycerol-3-phosphate acyltransferase converts LPA into phosphatidic acid (PA or 1,2-diacyl-sn-glycerol 3-phosphate) by esterifying an acyl-group to the sn-2 position of the glycerol backbone. PA is then transferred to the inner mitochondrial membrane to continue cardiolipin synthesis. Fourth, magnesium-dependent phosphatidate cytidylyltransferase catalyzes the conversion of PA into CDP-diacylglycerol. Fifth, CDP-diacylglycerol--glycerol-3-phosphate 3-phosphatidyltransferase synthesizes phosphatidylglycerophosphate (PGP). Sixth, phosphatidylglycerophosphatase and protein-tyrosine phosphatase dephosphorylates PGP to form phosphatidylglycerol (PG). Last, cardiolipin synthase catalyzes the synthesis of cardiolipin by transferring a phosphatidyl group from a second CDP-diacylglycerol to PG. It requires a divalent metal cation cofactor.

## Reactions among these elements
1. Dihydroxyacetone phosphate + NADH => Glycerol 3-phosphate + NAD; enzyme: Glycerol-3-phosphate dehydrogenase [NAD(+)], cytoplasmic (GPD1)
2. Anteisotridecanoyl-CoA + Glycerol 3-phosphate => Coenzyme A + LysoPA(a-13:0/0:0); enzyme: Glycerol-3-phosphate acyltransferase (GPAM)
3. LysoPA(a-13:0/0:0) + Isooctadecanoyl-CoA => PA(a-13:0/i-18:0) + Coenzyme A; enzyme: 1-Acyl-sn-glycerol-3-phosphate acyltransferase epsilon (AGPAT5)
4. Cytidine triphosphate + PA(a-13:0/i-18:0) => Pyrophosphate + CDP-DG(a-13:0/i-18:0); enzyme: Phosphatidate cytidylyltransferase 2 (CDS2)
5. CDP-DG(a-13:0/i-18:0) + Glycerol 3-phosphate => PGP(a-13:0/i-18:0) + Cytidine monophosphate; enzyme: CDP-diacylglycerol--glycerol-3-phosphate 3-phosphatidyltransferase, mitochondrial (PGS1)

## Proteins
Glycerol-3-phosphate dehydrogenase [NAD(+)], cytoplasmic (GPD1, P21695); 1-Acyl-sn-glycerol-3-phosphate acyltransferase epsilon (AGPAT5, Q9NUQ2); Phosphatidate cytidylyltransferase 2 (CDS2, O95674); CDP-diacylglycerol--glycerol-3-phosphate 3-phosphatidyltransferase, mitochondrial (PGS1, Q32NB8); Phosphatidylglycerophosphatase and protein-tyrosine phosphatase 1 (PTPMT1, Q8WUK0); Cardiolipin synthase (CRLS1, Q9UJA2); Glycerol-3-phosphate acyltransferase

## Genes in the diagram
GPAM

## Metabolites
Anteisotridecanoyl-CoA; CDP-DG(a-13:0/i-18:0); CDP-DG(i-14:0/i-21:0); Coenzyme A; Cytidine monophosphate; Cytidine triphosphate; Dihydroxyacetone phosphate; Glycerol 3-phosphate; Hydrogen Ion; Isooctadecanoyl-CoA; LysoPA(a-13:0/0:0); NAD; NADH; PA(a-13:0/i-18:0); PG(16:0/16:0); PGP(a-13:0/i-18:0); Phosphate; Pyrophosphate; Water

## References
PMID 16678169, PMID 21173190, PMID 22409430, PMID 16460752, PMID 24549054, PMID 7772607, PMID 14702039, PMID 17974005